Nucleotide metabolism - Clostridium pasteurianum DSM 525 = ATCC 6013
KEGG pathway cpat01232
Organism: Clostridium pasteurianum DSM 525 = ATCC 6013 (Prokaryotes > Bacteria > Clostridia > Clostridium)
Genes are placed on KEGG's reference pathway by orthology. The organism may not use every step.
Class: Pathway map

[Guanine ribonucleotide biosynthesis, IMP => GDP,GTP (module M00050, complete in this genome)]
1. IMP => Xanthosine 5'-phosphate. IMP + NAD+ + H2O <=> Xanthosine 5'-phosphate + NADH + H+ (R01130, EC 1.1.1.205). Catalysed by IMP dehydrogenase: guaB1 (CLPA_c03190), guaB2 (CLPA_c28510).
2. Xanthosine 5'-phosphate => GMP. ATP + Xanthosine 5'-phosphate + Ammonia <=> AMP + Diphosphate + GMP (R01230, EC 6.3.5.2). Catalysed by GMP synthase (glutamine-hydrolysing): guaA (CLPA_c28500). Alternatively: ATP + Xanthosine 5'-phosphate + L-Glutamine + H2O <=> AMP + Diphosphate + GMP + L-Glutamate (R01231, EC 6.3.5.2). Catalysed by GMP synthase (glutamine-hydrolysing): guaA.
3. GMP <=> GDP. ATP + GMP <=> ADP + GDP (R00332, EC 2.7.4.8). Catalysed by guanylate kinase: gmk (CLPA_c21090), CLPA_c26040.
4. GDP <=> GTP. ATP + GDP <=> ADP + GTP (R00330, EC 2.7.4.6). Catalysed by nucleoside-diphosphate kinase: ndkA1 (CLPA_c15110).

[Pyrimidine ribonucleotide biosynthesis, UMP => UDP/UTP,CDP/CTP (module M00052, complete in this genome)]
1. UMP <=> UDP. ATP + UMP <=> ADP + UDP (R00158, EC 2.7.4.22). Catalysed by uridylate kinase: pyrH (CLPA_c20490).
2. UDP <=> UTP. ATP + UDP <=> ADP + UTP (R00156, EC 2.7.4.6). Catalysed by nucleoside-diphosphate kinase: ndkA1.
3. UTP => CTP. ATP + UTP + Ammonia <=> ADP + Orthophosphate + CTP (R00571, EC 6.3.4.2). Catalysed by CTP synthase: pyrG (CLPA_c02570). Alternatively: ATP + UTP + L-Glutamine + H2O <=> ADP + Orthophosphate + CTP + L-Glutamate (R00573, EC 6.3.4.2). Catalysed by CTP synthase: pyrG.
4. CTP <=> CDP. ATP + CDP <=> ADP + CTP (R00570, EC 2.7.4.6). Catalysed by nucleoside-diphosphate kinase: ndkA1.

[Adenine ribonucleotide biosynthesis, IMP => ADP,ATP (module M00049, complete in this genome)]
1. IMP => N6-(1,2-Dicarboxyethyl)-AMP. GTP + IMP + L-Aspartate <=> GDP + Orthophosphate + N6-(1,2-Dicarboxyethyl)-AMP (R01135, EC 6.3.4.4). Catalysed by adenylosuccinate synthase: purA (CLPA_c39830).
2. N6-(1,2-Dicarboxyethyl)-AMP => AMP. N6-(1,2-Dicarboxyethyl)-AMP <=> Fumarate + AMP (R01083, EC 4.3.2.2). Catalysed by adenylosuccinate lyase: purB (CLPA_c20170).
3. AMP <=> ADP. ATP + AMP <=> 2 ADP (R00127, EC 2.7.4.3). Catalysed by adenylate kinase: adk (CLPA_c36540).
4. ADP <=> ATP. ATP + NDP <=> ADP + Nucleoside triphosphate (R00331, EC 2.7.4.6). Catalysed by nucleoside-diphosphate kinase: ndkA1.

[Deoxyribonucleotide biosynthesis, ADP/GDP/CDP/UDP => dATP/dGTP/dCTP/dUTP (module M00053, partly present)]
1. ADP => dADP. dADP + Thioredoxin disulfide + H2O <=> Thioredoxin + ADP (R02017, EC 1.17.4.1). Catalysed by ribonucleoside-diphosphate reductase alpha chain: nrdJ (CLPA_c16060).
2. dADP <=> dATP. ATP + dADP <=> ADP + dATP (R01137, EC 2.7.4.6). Catalysed by nucleoside-diphosphate kinase: ndkA1.
3. New starting compound: GDP => dGDP. dGDP + Thioredoxin disulfide + H2O <=> GDP + Thioredoxin (R02019, EC 1.17.4.1). Catalysed by ribonucleoside-diphosphate reductase alpha chain: nrdJ.
4. dGDP <=> dGTP. ATP + dGDP <=> ADP + dGTP (R01857, EC 2.7.4.6). Catalysed by nucleoside-diphosphate kinase: ndkA1.
5. New starting compound: CDP => dCDP. dCDP + Thioredoxin disulfide + H2O <=> Thioredoxin + CDP (R02024, EC 1.17.4.1). Catalysed by ribonucleoside-diphosphate reductase alpha chain: nrdJ.
6. dCDP <=> dCTP. ATP + dCDP <=> ADP + dCTP (R02326, EC 2.7.4.6). Catalysed by nucleoside-diphosphate kinase: ndkA1.
7. New starting compound: UDP <=> dUDP. dUDP + Thioredoxin disulfide + H2O <=> Thioredoxin + UDP (R02018, EC 1.17.4.1). Catalysed by ribonucleoside-diphosphate reductase alpha chain: nrdJ.
8. dUDP <=> dUTP. ATP + dUDP <=> ADP + dUTP (R02331, EC 2.7.4.6). Catalysed by nucleoside-diphosphate kinase: ndkA1.

[Adenine ribonucleotide degradation, AMP => Urate (module M00958, partly present)]
1. AMP => IMP. Reaction R00181. No gene is listed for this step.
2. IMP => Inosine. IMP + H2O <=> Inosine + Orthophosphate (R01126, EC 3.1.3.5). Catalysed by 5'/3'-nucleotidase: surE (CLPA_c32570).
3. From the substrate of step 1: AMP => Adenosine. AMP + H2O <=> Adenosine + Orthophosphate (R00183, EC 3.1.3.5). Catalysed by 5'/3'-nucleotidase: surE.
4. Adenosine => Inosine. Adenosine + H2O <=> Inosine + Ammonia (R01560, EC 3.5.4.4). Catalysed by purine-nucleoside/S-methyl-5'-thioadenosine phosphorylase / adenosine deaminase: CLPA_c21280.
5. Inosine <=> Hypoxanthine. Inosine + Orthophosphate <=> Hypoxanthine + alpha-D-Ribose 1-phosphate (R01863, EC 2.4.2.1). Catalysed by purine-nucleoside phosphorylase: punA1 (CLPA_c19280), punA2 (CLPA_c19290); purine-nucleoside/S-methyl-5'-thioadenosine phosphorylase / adenosine deaminase: CLPA_c21280; purine/pyrimidine-nucleoside phosphorylase: CLPA_c29640.
6. Hypoxanthine => Xanthine. Reaction R01768 or R01769. No gene is listed for this step.
7. Xanthine => Urate. Reaction R02103 or R02107. No gene is listed for this step.

[Guanine ribonucleotide degradation, GMP => Urate (module M00959, partly present)]
1. GMP => Guanosine. GMP + H2O <=> Guanosine + Orthophosphate (R01227, EC 3.1.3.5). Catalysed by 5'/3'-nucleotidase: surE.
2. Guanosine <=> Guanine. Guanosine + Orthophosphate <=> Guanine + alpha-D-Ribose 1-phosphate (R02147, EC 2.4.2.1). Catalysed by purine-nucleoside phosphorylase: punA1, punA2; purine-nucleoside/S-methyl-5'-thioadenosine phosphorylase / adenosine deaminase: CLPA_c21280; purine/pyrimidine-nucleoside phosphorylase: CLPA_c29640.
3. Guanine => Xanthine. Guanine + H2O <=> Xanthine + Ammonia (R01676, EC 3.5.4.3). Catalysed by guanine deaminase: guaD (CLPA_c11110).
4. Xanthine => Urate. Reaction R02103 or R02107. No gene is listed for this step.

[Further reactions]
* dUMP => dTMP. 5,10-Methylenetetrahydrofolate + dUMP + NADPH + H+ <=> Tetrahydrofolate + dTMP + NADP+ (R06613, EC 2.1.1.148). Catalysed by thymidylate synthase (FAD): thyX (CLPA_c36960).
* dTDP <=> dTTP. ATP + dTDP <=> ADP + dTTP (R02093, EC 2.7.4.6). Catalysed by nucleoside-diphosphate kinase: ndkA1.
* Adenine <=> AMP. AMP + Diphosphate <=> Adenine + 5-Phospho-alpha-D-ribose 1-diphosphate (R00190, EC 2.4.2.7). Catalysed by adenine phosphoribosyltransferase: apt (CLPA_c22210).
* Adenine => Hypoxanthine. Adenine + H2O <=> Hypoxanthine + Ammonia (R01244, EC 3.5.4.2). Catalysed by adenine deaminase: ade (CLPA_c33130).
* Hypoxanthine => IMP. IMP + Diphosphate <=> Hypoxanthine + 5-Phospho-alpha-D-ribose 1-diphosphate (R01132, EC 2.4.2.8). Catalysed by hypoxanthine phosphoribosyltransferase: hpt (CLPA_c37270).
* dGTP => Deoxyguanosine. dGTP + H2O <=> Deoxyguanosine + Triphosphate (R01856, EC 3.1.5.1). Catalysed by dGTPase: CLPA_c22910.
* dGMP => Deoxyguanosine. dGMP + H2O <=> Deoxyguanosine + Orthophosphate (R01968, EC 3.1.3.5). Catalysed by 5'/3'-nucleotidase: surE.
* Deoxyguanosine <=> Guanine. Deoxyguanosine + Orthophosphate <=> Guanine + 2-Deoxy-D-ribose 1-phosphate (R01969, EC 2.4.2.1). Catalysed by purine-nucleoside phosphorylase: punA1, punA2.
* Guanine => GMP. GMP + Diphosphate <=> Guanine + 5-Phospho-alpha-D-ribose 1-diphosphate (R01229, EC 2.4.2.22, 2.4.2.8). Catalysed by hypoxanthine phosphoribosyltransferase: hpt; xanthine phosphoribosyltransferase: xpt (CLPA_c26930).
* dGMP <=> dGDP. ATP + dGMP <=> ADP + dGDP (R02090, EC 2.7.4.8). Catalysed by guanylate kinase: gmk, CLPA_c26040.
* Uracil => UMP. UMP + Diphosphate <=> Uracil + 5-Phospho-alpha-D-ribose 1-diphosphate (R00966, EC 2.4.2.9). Catalysed by uracil phosphoribosyltransferase: upp (CLPA_c02720); pyrimidine operon attenuation protein / uracil phosphoribosyltransferase: pyrR (CLPA_c18710).
* UMP => Uridine. UMP + H2O <=> Uridine + Orthophosphate (R00963, EC 3.1.3.5). Catalysed by 5'/3'-nucleotidase: surE.
* Uridine <=> Uracil. Uridine + Orthophosphate <=> Uracil + alpha-D-Ribose 1-phosphate (R01876, EC 2.4.2.2). Catalysed by pyrimidine-nucleoside phosphorylase: pdp (CLPA_c19300); purine/pyrimidine-nucleoside phosphorylase: CLPA_c29640.
* CMP => Cytidine. CMP + H2O <=> Cytidine + Orthophosphate (R00511, EC 3.1.3.5). Catalysed by 5'/3'-nucleotidase: surE.
* CMP <=> CDP. ATP + CMP <=> ADP + CDP (R00512, EC 2.7.4.25). Catalysed by CMP/dCMP kinase: cmk (CLPA_c19460).
* Cytidine => Uridine. Cytidine + H2O <=> Uridine + Ammonia (R01878, EC 3.5.4.5). Catalysed by cytidine deaminase: CLPA_c09310, cdd (CLPA_c22980).
* Cytidine <=> Cytosine. Cytidine + Orthophosphate <=> Cytosine + alpha-D-Ribose 1-phosphate (R02296, EC 2.4.2.2). Catalysed by pyrimidine-nucleoside phosphorylase: pdp; purine/pyrimidine-nucleoside phosphorylase: CLPA_c29640.
* dCMP => dUMP. dCMP + H2O <=> dUMP + Ammonia (R01663, EC 3.5.4.12). Catalysed by dCMP deaminase: CLPA_c35740.
* dUMP => Deoxyuridine. dUMP + H2O <=> Deoxyuridine + Orthophosphate (R02102, EC 3.1.3.5). Catalysed by 5'/3'-nucleotidase: surE.
* Deoxyuridine => dUMP. ATP + Deoxyuridine <=> ADP + dUMP (R02099, EC 2.7.1.21). Catalysed by thymidine kinase: tdk (CLPA_c02630).
* dCMP => Deoxycytidine. dCMP + H2O <=> Deoxycytidine + Orthophosphate (R01664, EC 3.1.3.5). Catalysed by 5'/3'-nucleotidase: surE.
* dCMP <=> dCDP. ATP + dCMP <=> ADP + dCDP (R01665, EC 2.7.4.25). Catalysed by CMP/dCMP kinase: cmk.
* Deoxycytidine => Deoxyuridine. Deoxycytidine + H2O <=> Deoxyuridine + Ammonia (R02485, EC 3.5.4.5). Catalysed by cytidine deaminase: CLPA_c09310, cdd.
* dCTP => dUTP. dCTP + H2O <=> dUTP + Ammonia (R02325, EC 3.5.4.13). Catalysed by dCTP deaminase: dcd (CLPA_c04540).
* dTMP => Thymidine. dTMP + H2O <=> Thymidine + Orthophosphate (R01569, EC 3.1.3.5). Catalysed by 5'/3'-nucleotidase: surE.
* Thymidine => dTMP. ATP + Thymidine <=> ADP + dTMP (R01567, EC 2.7.1.21). Catalysed by thymidine kinase: tdk.
* Thymidine <=> Thymine. Thymidine + Orthophosphate <=> Thymine + 2-Deoxy-D-ribose 1-phosphate (R01570, EC 2.4.2.2). Catalysed by pyrimidine-nucleoside phosphorylase: pdp; purine/pyrimidine-nucleoside phosphorylase: CLPA_c29640.
* dTTP => dTMP. dTTP + H2O <=> dTMP + Diphosphate (R11323, EC 3.6.1.-). Catalysed by nucleoside triphosphate pyrophosphatase: CLPA_c23630.
* Adenosine <=> Adenine. Adenosine + Orthophosphate <=> Adenine + alpha-D-Ribose 1-phosphate (R01561, EC 2.4.2.1). Catalysed by purine-nucleoside phosphorylase: punA1, punA2; purine-nucleoside/S-methyl-5'-thioadenosine phosphorylase / adenosine deaminase: CLPA_c21280; purine/pyrimidine-nucleoside phosphorylase: CLPA_c29640.
* Xanthine => Xanthosine 5'-phosphate. Xanthosine 5'-phosphate + Diphosphate <=> Xanthine + 5-Phospho-alpha-D-ribose 1-diphosphate (R02142, EC 2.4.2.22, 2.4.2.8). Catalysed by hypoxanthine phosphoribosyltransferase: hpt; xanthine phosphoribosyltransferase: xpt.
* Xanthosine 5'-phosphate => Xanthosine. Xanthosine 5'-phosphate + H2O <=> Xanthosine + Orthophosphate (R02719, EC 3.1.3.5). Catalysed by 5'/3'-nucleotidase: surE.
* Xanthosine <=> Xanthine. Xanthosine + Orthophosphate <=> Xanthine + alpha-D-Ribose 1-phosphate (R02297, EC 2.4.2.1). Catalysed by purine-nucleoside phosphorylase: punA1, punA2; purine/pyrimidine-nucleoside phosphorylase: CLPA_c29640.
* ATP => dATP. ATP + Formate <=> dATP + CO2 + H2O (R11634, EC 1.1.98.6). Catalysed by ribonucleoside-triphosphate reductase (formate): nrdD (CLPA_c01890).
* GTP => dGTP. GTP + Formate <=> dGTP + CO2 + H2O (R11633, EC 1.1.98.6). Catalysed by ribonucleoside-triphosphate reductase (formate): nrdD.
* UTP => UMP. UTP + H2O <=> UMP + Diphosphate (R00662, EC 3.6.1.-). Catalysed by nucleoside triphosphate pyrophosphatase: CLPA_c23630.
* UTP => dUTP. UTP + Formate <=> dUTP + CO2 + H2O (R11635, EC 1.1.98.6). Catalysed by ribonucleoside-triphosphate reductase (formate): nrdD.
* CTP => CMP. CTP + H2O <=> CMP + Diphosphate (R00515, EC 3.6.1.-). Catalysed by nucleoside triphosphate pyrophosphatase: CLPA_c23630.
* CTP => dCTP. CTP + Formate <=> dCTP + CO2 + H2O (R11636, EC 1.1.98.6). Catalysed by ribonucleoside-triphosphate reductase (formate): nrdD.
* XTP => Xanthosine 5'-phosphate. XTP + H2O <=> Xanthosine 5'-phosphate + Diphosphate (R02720, EC 3.6.1.66). Catalysed by XTP/dITP diphosphohydrolase: CLPA_c13460.
* dIDP <=> dITP. ATP + dIDP <=> ADP + dITP (R03530, EC 2.7.4.6). Catalysed by nucleoside-diphosphate kinase: ndkA1.
* dITP => 2'-Deoxyinosine 5'-phosphate. dITP + H2O <=> 2'-Deoxyinosine 5'-phosphate + Diphosphate (R03531, EC 3.6.1.66). Catalysed by XTP/dITP diphosphohydrolase: CLPA_c13460.
* 2'-Deoxyinosine 5'-phosphate => Deoxyinosine. 2'-Deoxyinosine 5'-phosphate + H2O <=> Deoxyinosine + Orthophosphate (R12958, EC 3.1.3.5). Catalysed by 5'/3'-nucleotidase: surE.
* Deoxyinosine <=> Hypoxanthine. Deoxyinosine + Orthophosphate <=> Hypoxanthine + 2-Deoxy-D-ribose 1-phosphate (R02748, EC 2.4.2.1). Catalysed by purine-nucleoside phosphorylase: punA1, punA2.
* IDP <=> ITP. ATP + IDP <=> ADP + ITP (R00722, EC 2.7.4.6). Catalysed by nucleoside-diphosphate kinase: ndkA1.
* dAMP <=> dADP. ATP + dAMP <=> ADP + dADP (R01547, EC 2.7.4.3). Catalysed by adenylate kinase: adk.
* dAMP => Deoxyadenosine. dAMP + H2O <=> Deoxyadenosine + Orthophosphate (R02088, EC 3.1.3.5). Catalysed by 5'/3'-nucleotidase: surE.
* Deoxyadenosine <=> Adenine. Deoxyadenosine + Orthophosphate <=> Adenine + 2-Deoxy-D-ribose 1-phosphate (R02557, EC 2.4.2.1). Catalysed by purine-nucleoside phosphorylase: punA1, punA2.

[Modules complete in this genome]
* Adenine ribonucleotide biosynthesis, IMP => ADP,ATP (M00049)
* Guanine ribonucleotide biosynthesis, IMP => GDP,GTP (M00050)
* Pyrimidine ribonucleotide biosynthesis, UMP => UDP/UTP,CDP/CTP (M00052)
